One subsystem of AGORA2 Escherichia coli 2741950, a genome-scale metabolic model of Escherichia coli 2741950, version 2.01: 26 reactions and 39 genes.

- Citrate <=> cis-Aconitate + H2O in the cytosol. aconitase (half-reaction A, Citrate hydro-lyase) (EC 4.2.1.3), encoded by EC2741950_RS02135 or ((EC2741950_RS08750 or WP_071608276.1) and EC2741950_RS08750).
- cis-Aconitate + H2O <=> Isocitrate in the cytosol. aconitase (half-reaction B, Isocitrate hydro-lyase) (EC 4.2.1.3), encoded by EC2741950_RS02135 or ((WP_071608276.1 or EC2741950_RS08750) and EC2741950_RS08750).
- Isocitrate + NAD+ => 2-Oxoglutarate + CO2 + NADH in the cytosol. isocitrate dehydrogenase NAD irreversible, no gene assigned.
- 2-Oxoglutarate + H+ + Thiamine diphosphate => 3-Carboxy-1-hydroxypropyl-ThPP + CO2 in the cytosol. 2-oxoglutarate dehydrogenase (EC 1.2.4.2), encoded by 1116009.3.1054_11.peg or 1116009.3.1055_12.peg or 1116009.3.401_13.peg.
- 3-Carboxy-1-hydroxypropyl-ThPP + lipoamide <=> S-Succinyldihydrolipoamide + Thiamine diphosphate in the cytosol. 3-Carboxy-1-hydroxypropyl-ThPP:lipoamide (EC 1.2.4.2), encoded by 1116009.3.1054_11.peg or 1116009.3.1055_12.peg or 1116009.3.401_13.peg.
- Isocitrate + NADP+ => 2-Oxoglutarate + CO2 + NADPH in the cytosol. Isocitrate Dehydrogenase (NADP) (EC 1.1.1.42), encoded by 1116009.3.1552_7.peg.
- Isocitrate => glyoxylate + Succinate in the cytosol. Isocitrate lyase (EC 4.1.3.1), encoded by 1116009.3.4623_41.peg.
- FAD + Succinate => FADH2 + Fumarate in the cytosol. succinate dehydrogenase, no gene assigned.
- Fumarate + Menaquinol 8 => Menaquinone 8 + Succinate in the cytosol. fumarate reductase (EC 1.3.99.1), encoded by 1116009.3.1052_22.peg or 1116009.3.4786_26.peg or 1116009.3.4787_24.peg or 1116009.3.4788_23.peg.
- L-malate + Menaquinone 8 => Menaquinol 8 + Oxaloacetate in the cytosol. Malate dehydrogenase (menaquinone 8 as acceptor) (EC 1.1.5.4), encoded by 1116009.3.2717_40.peg.
- L-malate + NAD+ <=> H+ + NADH + Oxaloacetate in the cytosol. Malate Dehydrogenase (EC 1.1.1.299, 1.1.1.37), encoded by 1116009.3.3846_38.peg.
- ITP(3-) + Oxaloacetate => CO2 + IDP(3-) + Phosphoenolpyruvate in the cytosol. ITP oxaloacetate carboxy lyase adding ITP phosphoenolpyruvate forming, irreversible, encoded by EC2741950_RS21380.
- Citrate + CoA + H+ <=> Acetyl-CoA + H2O + Oxaloacetate in the cytosol. Oxaloacetate synthase, reversible (EC 2.3.3.1, 2.3.3.3, 4.1.3.7), encoded by 1116009.3.1049.peg.
- ATP + Oxaloacetate => ADP + CO2 + Phosphoenolpyruvate in the cytosol. phosphoenolpyruvate carboxykinase (EC 4.1.1.49), encoded by EC2741950_RS20260.
- Menaquinone 8 + Succinate => Fumarate + Menaquinol 8 in the cytosol. succinate dehydrogenase (irreversible) (menaquinone8), encoded by 1116009.3.1050_29.peg or 1116009.3.1051_33.peg.
- 2-Demethylmenaquinol 8 + Fumarate => 2-Demethylmenaquinone 8 + Succinate in the cytosol. fumarate reductase (EC 1.3.99.1), encoded by 1116009.3.1052_22.peg or 1116009.3.4786_26.peg or 1116009.3.4787_24.peg or 1116009.3.4788_23.peg.
- Ubiquinone-8 + Succinate => Fumarate + Ubiquinol-8 in the cytosol. succinate dehydrogenase (irreversible) (EC 1.3.5.2), encoded by 1116009.3.1050_29.peg or 1116009.3.1051_33.peg.
- Fumarate + Ubiquinol-8 => Ubiquinone-8 + Succinate in the cytosol. fumarate reductase (EC 1.3.99.1), no gene assigned.
- ATP + CoA + Succinate <=> ADP + phosphate + Succinyl-CoA in the cytosol. succinyl-CoA synthetase (ADP-forming) (EC 6.2.1.5), encoded by 1116009.3.1056_21.peg or 1116009.3.1057_20.peg.
- dihydrolipoamide + Succinyl-CoA => S-Succinyldihydrolipoamide + CoA in the cytosol. succinyl-CoA:enzyme N6-(dihydrolipoyl)lysine S-succinyltransferase, irreversible, encoded by 1116009.3.1054_11.peg or 1116009.3.1055_12.peg or 1116009.3.401_13.peg.
- Fumarate + H2O <=> L-malate in the cytosol. Fumarase (EC 4.2.1.2), encoded by 1116009.3.2066_36.peg or 1116009.3.2067_34.peg or 1116009.3.4749_35.peg.
- FAD + L-malate => FADH2 + Oxaloacetate in the cytosol. (S)-Malate:FAD oxidoreductase, irreversible, encoded by EC2741950_RS13855 or WP_001397520.1.
- L-malate + Ubiquinone-8 => Oxaloacetate + Ubiquinol-8 in the cytosol. Malate dehydrogenase (ubiquinone 8 as acceptor) (EC 1.1.5.4), encoded by 1116009.3.2717_40.peg.
- L-malate + NAD+ => CO2 + NADH + Pyruvate in the cytosol. malic enzyme (NAD) (EC 1.1.1.38), encoded by WP_000433476.1 or EC2741950_RS09535.
- Citrate => Acetate + Oxaloacetate in the cytosol. Citrate Lyase (EC 4.1.3.6), encoded by EC2741950_RS04835 or EC2741950_RS04830 or EC2741950_RS04840.
- FADH2 + Ubiquinone-8 <=> FAD + Ubiquinol-8 in the cytosol. succinate dehyrdogenase (EC 1.3.99.1), encoded by ((WP_001466923.1 or EC2741950_RS05380 or EC2741950_RS24115 or EC2741950_RS24365) and (EC2741950_RS24110 or EC2741950_RS05385)) or EC2741950_RS05370 or EC2741950_RS05375.

Subsystem: Citric acid cycle